One subsystem of 28129.60 (emmamglass/Bacterial_Pathogens_GENRE_Database), a genome-scale metabolic model of Prevotella denticola: 9 reactions and 12 genes.
The model file names no subsystems; reactions are grouped by the subsystem or pathway that their identifiers have in BiGG, VMH, KEGG or MetaCyc, so a group may be only a fragment of its pathway.
Identifiers like pdn:HMPREF9137_1739 are KEGG genes, often of other species, which seem to stand in for this genome's matching genes.

- Glyceraldehyde3-phosphate + Pyruvate + H+ => 1-deoxy-D-xylulose5-phosphate + CO2 in the cytosol. 1-Deoxy-D-Xylulose-5-Phosphate Synthase (EC 2.2.1.7), encoded by pdn:HMPREF9137_1739 or pdn:HMPREF9137_0229.
- Toxopyrimidine + ATP <=> ADP + H+ + 4-Amino-5-phosphomethyl-2-methylpyrimidine in the cytosol. Hydroxymethylpyrimidine Kinase (Phosphorylating) (EC 2.7.1.49), encoded by pfus:ADJ77_06950 or palg:HFP57_00200 or pdn:HMPREF9137_0302.
- 4-Amino-5-phosphomethyl-2-methylpyrimidine + ATP <=> 4-Amino-2-methyl-5-diphosphomethylpyrimidine + ADP in the cytosol. Hydroxymethylpyrimidine Phosphokinase (EC 2.7.4.7), encoded by pfus:ADJ77_06950 or palg:HFP57_00200 or pdn:HMPREF9137_0302.
- 4-Methyl-5--2-phosphoethyl-thiazole + H+ + 4-Amino-2-methyl-5-diphosphomethylpyrimidine <=> PPi + Thiamine phosphate in the cytosol. Tmp-Ppase (EC 2.5.1.3), encoded by pdn:HMPREF9137_1229.
- Thiamine phosphate + H2O => Thiamin + Phosphate + H+ in the cytosol. Rxnqt-4191.D (EC 3.1.3.-, 3.1.3.100, 3.1.3.2), encoded by llm:llmg_1854 or pdn:HMPREF9137_1696 or has:Halsa_1573 or psuu:Psuf_007680.
- ATP + Thiamin <=> AMP + TPP + H+ in the cytosol. Thiamine Pyrophosphokinase (EC 2.7.6.2), encoded by pdn:HMPREF9137_2295.
- H2O + TPP <=> Phosphate + H+ + Thiamine phosphate in the cytosol. Thiamin Diphosphate Phosphohydrolase (EC 3.6.1.15), encoded by pdn:HMPREF9137_1696 or has:Halsa_1573 or psuu:Psuf_007680.
- ATP + Thiamine phosphate => ADP + TPP in the cytosol. ATP:thiamin-phosphate phosphotransferase (EC 2.7.4.16), encoded by pdn:HMPREF9137_1193.
- 4-Amino-5-phosphomethyl-2-methylpyrimidine => Pyridoxal phosphate + L-Histidine in the cytosol. rxn40428_c, no gene assigned.

Subsystem: Thiamine metabolism